One subsystem of Path2Models BMID000000142528, a genome-scale metabolic model of Streptococcus suis (strain JS14): 1 reaction and 3 genes.
The model assigns no subsystems; reactions are grouped by the KEGG pathway of their KEGG reaction, so a group may be only a fragment of its pathway. Arrows are two-way because the pipeline did not curate directions.

1. sedoheptulose-7-phosphate:D-glyceraldehyde-3-phosphate glycolaldehydetransferase, EC 2.2.1.-, 2.2.1.1
   sedoheptulose 7-phosphate(2-) + 1-deoxy-1-imino-D-erythrose 4-phosphate <=> 3-amino-3-deoxy-D-fructose 6-phosphate + D-ribose 5-phosphate  (intracellular)
   Genes: SSUJS14_0186 or SSUJS14_0187 or SSUJS14_2009

Subsystem: Biosynthesis of ansamycins